P3_F8 (Mvgnu/glyclact): Fatty Acid Metabolism
Organism: an organism or community that the file does not name
58 reactions and 2 genes.
The model file names no subsystems; reactions are grouped by the subsystem or pathway that their identifiers have in BiGG, VMH, KEGG or MetaCyc, so a group may be only a fragment of its pathway.

1. 3R 3 Hydroxypentanoyl CoA reductase (3HPTNCOAR)
   3-Hydroxypentoyl-CoA + NADP+ -> 3 Oxopentanoyl CoA + H+ + NADPH  (cytosol)
   Genes: PALJNNCD_01749

2. 3 Oxopentanoyl CoA thiolase (KAT33)
   3 Oxopentanoyl CoA + CoA -> Acetyl-CoA + Propanoyl-CoA  (cytosol)

3. Acyl CoA dehydrogenase  cis tetradec 7 enoyl CoA (ACOAD24f)
   FAD + Tetradecenoyl-CoA (n-C14:1CoA) <-> FADH2 + Trans cis tetradeca 2 7 dienoyl CoA  (cytosol)

4. 3 hydroxyacyl CoA dehydratase  3 hydroxy  7Z  tetradecenyl CoA (ECOAH27)
   S 3 hydroxy 7Z tetradecenyl CoA <-> H2O + Trans cis tetradeca 2 7 dienoyl CoA  (cytosol)
   Genes: PALJNNCD_01749

5. 3 hydroxyacyl CoA dehydratase  3 hydroxyheptanoyl CoA (ECOAH14)
   H2O + Hep 2 enoyl CoA <-> 3 Hydroxyheptanoyl CoA  (cytosol)
   Genes: PALJNNCD_01749

6. 3 hydroxyacyl CoA dehydrogenase   3 oxoheptaryl CoA (HACD10i)
   3 Hydroxyheptanoyl CoA + NAD+ -> 3 oxoheptanoyl CoA + H+ + NADH  (cytosol)
   Genes: PALJNNCD_01749

7. 3 hydroxyacyl CoA dehydratase  3 hydroxynonanoyl CoA (ECOAH15)
   H2O + Nona 2 enoyl CoA <-> 3 Hydroxynonanoyl CoA  (cytosol)
   Genes: PALJNNCD_01749

8. 3 hydroxyacyl CoA dehydrogenase  3 oxononaryl CoA (HACD11i)
   3 Hydroxynonanoyl CoA + NAD+ -> 3 Oxononanoyl CoA + H+ + NADH  (cytosol)
   Genes: PALJNNCD_01749

9. 3 hydroxyacyl CoA dehydratase  3 hydroxyphenyldecanoyl CoA (ECOAH16)
   H2O + Phenyl deca 2 enoyl CoA <-> 3 Hydroxyphenyldecanoyl CoA  (cytosol)
   Genes: PALJNNCD_01749

10. 3 hydroxyacyl CoA dehydrogenase  3 oxophenydecanoyl CoA (HACD12i)
   3 Hydroxyphenyldecanoyl CoA + NAD+ -> 3 Oxophenyldecanoyl CoA + H+ + NADH  (cytosol)
   Genes: PALJNNCD_01749

11. 3 hydroxyacyl CoA dehydratase  3 hydroxyphenylnonanoyl CoA (ECOAH17)
   H2O + Phenyl nona 2 enoyl CoA <-> 3 Hydroxyphenylnonanoyl CoA  (cytosol)
   Genes: PALJNNCD_01749

12. 3 hydroxyacyl CoA dehydrogenase  3 oxophenynonanoyl CoA (HACD13i)
   3 Hydroxyphenylnonanoyl CoA + NAD+ -> 3 Oxophenylnonanoyl CoA + H+ + NADH  (cytosol)
   Genes: PALJNNCD_01749

13. 3 hydroxyacyl CoA dehydratase  3 hydroxyphenyloctanoyl CoA (ECOAH18)
   H2O + Phenyl octa 2 enoyl CoA <-> 3 Hydroxyphenyloctanoyl CoA  (cytosol)
   Genes: PALJNNCD_01749

14. 3 hydroxyacyl CoA dehydrogenase  3 oxophenyoctanoyl CoA (HACD14i)
   3 Hydroxyphenyloctanoyl CoA + NAD+ -> 3 Oxophenyloctanoyl CoA + H+ + NADH  (cytosol)
   Genes: PALJNNCD_01749

15. 3 hydroxyacyl CoA dehydratase  3 hydroxyphenylheptanoyl CoA (ECOAH19)
   H2O + Phenyl hepta 2 enoyl CoA <-> 3 Hydroxyphenylheptanoyl CoA  (cytosol)
   Genes: PALJNNCD_01749

16. 3 hydroxyacyl CoA dehydrogenase  3 oxophenyheptanoyl CoA (HACD15i)
   3 Hydroxyphenylheptanoyl CoA + NAD+ -> 3 Oxophenylheptanoyl CoA + H+ + NADH  (cytosol)
   Genes: PALJNNCD_01749

17. 3 hydroxyacyl CoA dehydratase  3 hydroxyphenylhexanoyl CoA (ECOAH20)
   H2O + Phenyl hexa 2 enoyl CoA <-> 3 Hydroxyphenylhexanoyl CoA  (cytosol)
   Genes: PALJNNCD_01749

18. 3 hydroxyacyl CoA dehydrogenase  3 oxophenyhexanoyl CoA (HACD16i)
   3 Hydroxyphenylhexanoyl CoA + NAD+ -> 3 Oxophenylhexanoyl CoA + H+ + NADH  (cytosol)
   Genes: PALJNNCD_01749

19. 3 hydroxyacyl CoA dehydratase  3 hydroxyphenylpentanoyl CoA (ECOAH21)
   H2O + Phenyl pent 2 enoyl CoA <-> 3 Hydroxyphenylpentanoyl CoA  (cytosol)
   Genes: PALJNNCD_01749

20. 3 hydroxyacyl CoA dehydrogenase  3 oxophenypentanoyl CoA (HACD17i)
   3 Hydroxyphenylpentanoyl CoA + NAD+ -> 3 Oxophenylpentanoyl CoA + H+ + NADH  (cytosol)
   Genes: PALJNNCD_01749

21. 3 hydroxyacyl CoA dehydratase  3 hydroxyphenylbutyryl CoA (ECOAH22)
   H2O + 4 Phenyl but 2 enoyl CoA <-> 3 Hydroxyphenylbutanoyl CoA  (cytosol)
   Genes: PALJNNCD_01749

22. 3 hydroxyacyl CoA dehydrogenase  3 oxophenybutyryl CoA (HACD18i)
   3 Hydroxyphenylbutanoyl CoA + NAD+ -> 3 Oxophenylbutanoyl CoA + H+ + NADH  (cytosol)
   Genes: PALJNNCD_01749

23. 3 hydroxyacyl CoA dehydratase  3 hydroxy 6 acetylthiohexanoyl CoA (ECOAH23)
   6 acetylthiohex 2 enoyl CoA + H2O <-> 3 Hydroxy 6 acetylthiohexanoyl CoA  (cytosol)
   Genes: PALJNNCD_01749

24. 3 hydroxyacyl CoA dehydrogenase  3 oxo 6acetylthiohexanoyl CoA (HACD19i)
   3 Hydroxy 6 acetylthiohexanoyl CoA + NAD+ -> 3 Oxo 6 acetylthiohexanoyl CoA + H+ + NADH  (cytosol)
   Genes: PALJNNCD_01749

25. 3 hydroxyacyl CoA dehydratase  3 hydroxy  5Z  dodedecenyl CoA (ECOAH28)
   S 3 hydroxy 5Z dodedecenyl CoA <-> Trans cis dodedeca 2 5 dienoyl CoA + H2O  (cytosol)
   Genes: PALJNNCD_01749

26. Acyl CoA dehydrogenase  cis dodedec 5 enoyl CoA  C121d5 (ACOAD25f)
   Cis dodedec 5 enoyl CoA + FAD + H+ <-> Trans cis dodedeca 2 5 dienoyl CoA + FADH2  (cytosol)

27. 3 hydroxyacyl CoA dehydratase  3 hydroxy  5Z  tetradecenyl CoA (ECOAH31)
   3-hydroxy-(5Z)-dodecenoyl-CoA <-> H2O + Trans cis tetradeca 2 5 dienoyl CoA  (cytosol)
   Genes: PALJNNCD_01749

28. 3 hydroxyacyl CoA dehydratase  3 hydroxy  9Z 12Z  octadec dienyl CoA (ECOAH34)
   S 3 hydroxy 9Z 12Z octadecedienyl CoA <-> H2O + Trans cis cis octadeca 2 9 12 trienoyl CoA  (cytosol)
   Genes: PALJNNCD_01749

29. Acyl CoA dehydrogenase  linoleic coenzyme A (ACOAD31f)
   FAD + Linoleic coenzyme A <-> FADH2 + Trans cis cis octadeca 2 9 12 trienoyl CoA + 2 H+  (cytosol)

30. 3 hydroxyacyl CoA dehydratase  3 hydroxy  7Z 10Z  hexadec dienyl CoA (ECOAH35)
   3-hydroxy-(7Z,10Z)-hexadecadienoyl-CoA <-> H2O + Trans cis cis hexadeca 2 7 10 trienoyl CoA  (cytosol)
   Genes: PALJNNCD_01749

31. Acyl CoA dehydrogenase  cis cis hexadec 7 10 dienoyl CoA (ACOAD32f)
   FAD + Cis cis hexadec 7 10 dienoyl CoA <-> FADH2 + Trans cis cis hexadeca 2 7 10 trienoyl CoA  (cytosol)

32. 3 hydroxyacyl CoA dehydratase  3 hydroxy  5Z 8Z  tetradec dienyl CoA (ECOAH36)
   S 3 hydroxy 5Z 8Z tetradecedienyl CoA <-> H2O + Trans cis cis tetradec 2 5 8 trienoyl CoA  (cytosol)
   Genes: PALJNNCD_01749

33. Acyl CoA dehydrogenase  cis cis tetradec 5 8 dienoyl CoA (ACOAD33f)
   FAD + Cis cis tetradec 5 8 dienoyl CoA <-> FADH2 + Trans cis cis tetradec 2 5 8 trienoyl CoA  (cytosol)

34. 3 hydroxyacyl CoA dehydratase  3 hydroxy  6Z  dodedecenyl CoA (ECOAH37)
   S 3 hydroxy 6Z dodedecenyl CoA <-> Trans cis dodedec 2 6 dienoyl CoA + H2O  (cytosol)
   Genes: PALJNNCD_01749

35. 3 hydroxyacyl CoA dehydratase  3 hydroxy  4Z  decenyl CoA (ECOAH38)
   3 Hydroxy 4Z decenoyl CoA <-> 2 trans 4 cis decadienoyl CoA + H2O  (cytosol)
   Genes: PALJNNCD_01749

36. 2 4 dienoyl CoA reductase (24DECOAR)
   2 trans 4 cis decadienoyl CoA + H+ + NADPH -> Trans-Dec-2-enoyl-CoA + NADP+  (cytosol)
   Genes: PALJNNCD_01750

37. Acyl CoA dehydrogenase  4 cis decenoyl CoA (ACOAD34f)
   4 cis decenoyl CoA + FAD + 2 H+ <-> 2 trans 4 cis decadienoyl CoA + FADH2  (cytosol)

38. Fatty acid CoA ligase  linoleic acid transport via vectoral Co A coupling (FACOAL182t2pp)
   ATP [cytosol] + CoA [cytosol] + H+ [periplasm] + Linoleic acid (all cis C18:2) n-6 [periplasm] -> AMP [cytosol] + H+ [cytosol] + Linoleic coenzyme A [cytosol] + Diphosphate [cytosol]

39. Fatty acid  CoA ligase  pentanoate (FACOAL50i)
   ATP + CoA + Pentanoate -> AMP + Diphosphate + Pentanoyl-CoA  (cytosol)

40. Fatty acid  CoA ligase  hexanoate (FACOAL60i)
   ATP + CoA + Hexanoate (n-C6:0) -> AMP + Hexanoyl-CoA (n-C6:0CoA) + Diphosphate  (cytosol)

41. FAO11
   ATP + 8 CoA + 6 FAD + 7 H2O + Hexadecenoate (n-C16:1) + 7 NAD+ -> 8 Acetyl-CoA + AMP + 6 FADH2 + 7 H+ + 7 NADH + Diphosphate  (cytosol)
   MetaNetX MNXR99247

42. Fatty acid synthase  n C120 (FAS120), EC 2.3.1.85
   Decanoate (n-C10:0) + 3 H+ + Malonyl CoA + 2 NADPH -> CO2 + CoA + Dodecanoate (n-C12:0) + H2O + 2 NADP+  (cytosol)
   MetaNetX MNXR99386

43. 3 hydroxyacyl CoA dehydrogenase  3 oxo  7Z  tetradecenyl CoA (HACD22i)
   S 3 hydroxy 7Z tetradecenyl CoA + NAD+ -> 3 oxo 7Z tetradecenyl CoA + H+ + NADH  (cytosol)
   Genes: PALJNNCD_01749

44. Acetyl CoA C acyltransferase  cis dodedec 5 enoyl CoA  C121d5 (KAT22)
   3 oxo 7Z tetradecenyl CoA + CoA -> Acetyl-CoA + Cis dodedec 5 enoyl CoA  (cytosol)

45. 3 hydroxyacyl CoA dehydrogenase  3 oxo  5Z  dodedecenyl CoA (HACD23i)
   S 3 hydroxy 5Z dodedecenyl CoA + NAD+ -> 3 oxo 5Z dodedecenyl CoA + H+ + NADH  (cytosol)
   Genes: PALJNNCD_01749

46. Acetyl CoA C acyltransferase  cis dec 3 enoyl CoA  C101d3 (KAT23)
   3 oxo 5Z dodedecenyl CoA + CoA -> Acetyl-CoA + 1-decanoyl-CoA  (cytosol)

47. Decenyl coa cis trans isomerization  cis dec 3 enoyl CoA (23CTI1)
   1-decanoyl-CoA -> Trans-Dec-2-enoyl-CoA + H+  (cytosol)
   Genes: PALJNNCD_01749

48. 3 hydroxyacyl CoA dehydrogenase  3 oxo  5Z  tetradecenyl CoA (HACD26i)
   3-hydroxy-(5Z)-dodecenoyl-CoA + NAD+ -> 3 oxo 5Z tetradecenyl CoA + H+ + NADH  (cytosol)
   Genes: PALJNNCD_01749

49. 3 hydroxyacyl CoA dehydrogenase  3 oxo  9Z 12Z  octadec dienyl CoA (HACD29i)
   S 3 hydroxy 9Z 12Z octadecedienyl CoA + NAD+ -> 3 oxo 9Z 12Z octadec dienyl CoA + H+ + NADH  (cytosol)
   Genes: PALJNNCD_01749

50. Acetyl CoA C acyltransferase  cis cis hexadec 7 10 dienoyl CoA (KAT29)
   3 oxo 9Z 12Z octadec dienyl CoA + CoA -> Acetyl-CoA + Cis cis hexadec 7 10 dienoyl CoA  (cytosol)

51. 3 hydroxyacyl CoA dehydrogenase  3 oxo  7Z 10Z  hexadec dienyl CoA (HACD30i)
   3-hydroxy-(7Z,10Z)-hexadecadienoyl-CoA + NAD+ -> 3-oxo-(7Z,10Z)-hexadecadienoyl-CoA + H+ + NADH  (cytosol)
   Genes: PALJNNCD_01749

52. Acetyl CoA C acyltransferase  cis cis tetradec 5 8 dienoyl CoA (KAT30)
   3-oxo-(7Z,10Z)-hexadecadienoyl-CoA + CoA -> Acetyl-CoA + Cis cis tetradec 5 8 dienoyl CoA  (cytosol)

53. 3 hydroxyacyl CoA dehydrogenase  3 oxo  5Z 8Z  tetradec dienyl CoA (HACD31i)
   S 3 hydroxy 5Z 8Z tetradecedienyl CoA + NAD+ -> 3 oxo 5Z 8Z tetradec dienyl CoA + H+ + NADH  (cytosol)
   Genes: PALJNNCD_01749

54. Acetyl CoA C acyltransferase  cis cis dodedec 3 6 dienoyl CoA (KAT31)
   3 oxo 5Z 8Z tetradec dienyl CoA + CoA -> Acetyl-CoA + Cis cis dodedec 3 6 dienoyl CoA  (cytosol)

55. Cis trans isomerization  cis trans isomerization  3Z 6Z dodec dienoyl CoA (23CTI3)
   Cis cis dodedec 3 6 dienoyl CoA -> Trans cis dodedec 2 6 dienoyl CoA  (cytosol)
   Genes: PALJNNCD_01749

56. 3 hydroxyacyl CoA dehydrogenase  3 oxo  6Z  dodedecenyl CoA (HACD32i)
   S 3 hydroxy 6Z dodedecenyl CoA + NAD+ -> 3 oxo 6Z dodedecenyl CoA + H+ + NADH  (cytosol)
   Genes: PALJNNCD_01749

57. Acetyl CoA C acyltransferase  4 cis decenoyl CoA (KAT32)
   3 oxo 6Z dodedecenyl CoA + CoA -> Acetyl-CoA + 4 cis decenoyl CoA  (cytosol)

58. 3 hydroxyacyl CoA dehydrogenase  3 oxo  4Z  decenyl CoA (HACD33i)
   3 Hydroxy 4Z decenoyl CoA + NAD+ -> 3 oxo 4Z decenoyl CoA + H+ + NADH  (cytosol)
   Genes: PALJNNCD_01749